One subsystem of Path2Models BMID000000141025, a genome-scale metabolic model of Buchnera aphidicola subsp. Cinara cedri (strain Cc): 4 reactions and 3 genes.
The model assigns no subsystems; reactions are grouped by the KEGG pathway of their KEGG reaction, so a group may be only a fragment of its pathway. Arrows are two-way because the pipeline did not curate directions.

1. Hydrogen selenide:NADP+ oxidoreductase, EC 1.8.1.2, 1.8.1.9
   2 H(+) + 3 H2O + 3 NADP(+) + hydrogen selenide ⇌ 5 H(+) + selenous acid + 3 NADPH  (intracellular)
   Genes: BCc_194

2. Selenomethionine:tRNAMet ligase (AMP-forming), EC 6.1.1.10
   diphosphate(3-) + AMP + Sem-tRNA(Met) ⇌ L-selenomethionine + ATP + tRNA(Met)  (intracellular)
   Genes: BCc_072

3. 5-methyltetrahydropteroyltri-L-glutamate:L-selenohomocysteine Se-methyltransferase, EC 2.1.1.13, 2.1.1.14
   5 H(+) + L-selenomethionine + tetrahydropteroyltri-L-glutamate(4-) ⇌ 5 H(+) + selenohomocysteine + 5-methyltetrahydropteroyltri-L-glutamate(4-)  (intracellular)
   Genes: BCc_017

4. methaneselenol:NADP+ oxidoreductase, EC 1.8.1.9
   2 H2O + 2 NADP(+) + methylselenol ⇌ 2 H(+) + Methylselenic acid + 2 NADPH  (intracellular)
   Genes: BCc_194

Genes: BCc_194, BCc_072, BCc_017

Subsystem: Selenocompound metabolism